phospholipid biosynthesis CL(16:1(9Z)/16:1(9Z)/18:1(9Z)/16:1(9Z)) (PW001547)

Organism: Escherichia coli K-12 MG1655
Source: ECMDB

Proteins:
1-acyl-sn-glycerol-3-phosphate acyltransferase (plsC, b3018, P26647); Acyl carrier protein (acpP, b1094, P0A6A8); CDP-diacylglycerol--glycerol-3-phosphate 3-phosphatidyltransferase (pgsA, b1912, P0ABF8); CDP-diacylglycerol--serine O-phosphatidyltransferase (pssA, b2585, P23830); Cardiolipin synthase (cls, b1249, P0A6H8); Cardiolipin synthase C (clsC, b1046, P75919); Glycerol-3-phosphate acyltransferase (plsB, b4041, P0A7A7); Glycerol-3-phosphate dehydrogenase [NAD(P)+] (gpsA, b3608, P0A6S7); Phosphatidate cytidylyltransferase (cdsA, b0175, P0ABG1); Phosphatidylglycerophosphatase A (pgpA, b0418, P18200); Phosphatidylglycerophosphatase B (pgpB, b1278, P0A924); Phosphatidylserine decarboxylase proenzyme (psd, b4160, P0A8K1); Putative cardiolipin synthase ybhO (ybhO, b0789, P0AA84)

Metabolites:
CDP-DG(19:1(9Z)/18:1(9Z)); CL(16:1(9Z)/16:1(9Z)/18:1(9Z)/16:1(9Z)); Carbon dioxide; Coenzyme A; Cytidine monophosphate; Cytidine triphosphate; DG(19:1(9Z)/18:1(9Z)/0:0); Dihydroxyacetone phosphate; Ethanolamine; Glycerol; Glycerol 3-phosphate; Hydrogen ion; L-Serine; LPA(18:1(9Z)/0:0); NADP; NADPH; Octadecenoyl-CoA (N-C18:1CoA); PE(16:1(9Z)/18:1(9Z)); PG(16:1(9Z)/16:1(9Z)); PGP(16:1(9Z)/16:1(9Z)); PGP(18:1(9Z)/18:1(9Z)); PS(16:1(9Z)/18:1(9Z)); PS(19:iso/18:1(9Z)); Phosphate; Pyrophosphate; Stearoyl-CoA; Water

Reactions of these enzymes among the pathway's metabolites:
1. Dihydroxyacetone phosphate + Hydrogen Ion + NADPH => NADP + Glycerol 3-phosphate; enzyme: Glycerol-3-phosphate dehydrogenase [NAD(P)+] (gpsA)
2. DG(19:1(9Z)/18:1(9Z)/0:0) + Hydrogen Ion + Cytidine triphosphate => Pyrophosphate + CDP-DG(19:1(9Z)/18:1(9Z)); enzyme: Phosphatidate cytidylyltransferase (cdsA)
3. CDP-DG(19:1(9Z)/18:1(9Z)) + Glycerol 3-phosphate => Hydrogen Ion + Cytidine monophosphate + PGP(18:1(9Z)/18:1(9Z)); enzyme: CDP-diacylglycerol--glycerol-3-phosphate 3-phosphatidyltransferase (pgsA)
4. Water + PGP(16:1(9Z)/16:1(9Z)) => Phosphate + PG(16:1(9Z)/16:1(9Z)); enzyme: Phosphatidylglycerophosphatase A (pgpA), Phosphatidylglycerophosphatase B (pgpB)
5. PS(16:1(9Z)/18:1(9Z)) + Hydrogen Ion => PE(16:1(9Z)/18:1(9Z)) + Carbon dioxide; enzyme: Phosphatidylserine decarboxylase proenzyme (psd)
6. PG(16:1(9Z)/16:1(9Z)) + PE(16:1(9Z)/18:1(9Z)) => CL(16:1(9Z)/16:1(9Z)/18:1(9Z)/16:1(9Z)) + Ethanolamine; enzyme: Cardiolipin synthase C (clsC)